Metabolic pathways - Amycolatopsis sp. FBCC-B4732 (part 6 of 7)
KEGG pathway aprt01100
Organism: Amycolatopsis sp. FBCC-B4732 (Prokaryotes > Bacteria > Actinomycetota > Amycolatopsis)
Genes are placed on KEGG's reference pathway by orthology. The organism may not use every step.
Only part of this genome's gene assignments is listed here.

## Further reactions
- 3-Methyl-2-oxobutanoic acid <=> L-Valine. L-Valine + H2O + NAD+ <=> 3-Methyl-2-oxobutanoic acid + Ammonia + NADH + H+ (R01434, EC 1.4.1.23, 1.4.1.9). Catalysed by leucine dehydrogenase: MUY14_01405; valine dehydrogenase (NAD+): MUY14_01740.
- 3-Methyl-2-oxobutanoic acid <=> [Dihydrolipoyllysine-residue (2-methylpropanoyl)transferase] S-(2-methylpropanoyl)dihydrolipoyllysine. 3-Methyl-2-oxobutanoic acid + Enzyme N6-(lipoyl)lysine <=> [Dihydrolipoyllysine-residue (2-methylpropanoyl)transferase] S-(2-methylpropanoyl)dihydrolipoyllysine + CO2 (R01701, EC 1.2.4.4). Catalysed by 2-oxoisovalerate dehydrogenase E1 component subunit alpha: pdhA; 2-oxoisovalerate dehydrogenase E1 component subunit beta: MUY14_37460, MUY14_46565.
- 2-Oxobutanoate <=> Propanoyl-CoA. 2 Oxidized ferredoxin + 2-Oxobutanoate + CoA <=> 2 Reduced ferredoxin + Propanoyl-CoA + CO2 + 2 H+ (R01199, EC 1.2.7.1). Catalysed by pyruvate ferredoxin oxidoreductase alpha subunit: MUY14_08240; pyruvate ferredoxin oxidoreductase beta subunit: MUY14_08245; pyruvate ferredoxin oxidoreductase gamma subunit: MUY14_08235.
- 2-Oxobutanoate <=> 2-(alpha-Hydroxypropyl)thiamine diphosphate. 2-Oxobutanoate + Thiamin diphosphate <=> 2-(alpha-Hydroxypropyl)thiamine diphosphate + CO2 (R10996, EC 1.2.4.4). Catalysed by 2-oxoisovalerate dehydrogenase E1 component subunit alpha: pdhA; 2-oxoisovalerate dehydrogenase E1 component subunit beta: MUY14_37460, MUY14_46565.
- 2-(alpha-Hydroxypropyl)thiamine diphosphate <=> Enzyme N6-(S-propyldihydrolipoyl)lysine. 2-(alpha-Hydroxypropyl)thiamine diphosphate + Enzyme N6-(lipoyl)lysine <=> Enzyme N6-(S-propyldihydrolipoyl)lysine + Thiamin diphosphate (R10997, EC 1.2.4.4). Catalysed by 2-oxoisovalerate dehydrogenase E1 component subunit alpha: pdhA; 2-oxoisovalerate dehydrogenase E1 component subunit beta: MUY14_37460, MUY14_46565.
- (S)-3-Methyl-2-oxopentanoic acid <=> L-Isoleucine. L-Isoleucine + NAD+ + H2O <=> (S)-3-Methyl-2-oxopentanoic acid + Ammonia + NADH + H+ (R02196, EC 1.4.1.9). Catalysed by leucine dehydrogenase: MUY14_01405.
- (S)-3-Methyl-2-oxopentanoic acid <=> [Dihydrolipoyllysine-residue (2-methylpropanoyl)transferase] S-(2-methylbutanoyl)dihydrolipoyllysine. (S)-3-Methyl-2-oxopentanoic acid + Enzyme N6-(lipoyl)lysine <=> [Dihydrolipoyllysine-residue (2-methylpropanoyl)transferase] S-(2-methylbutanoyl)dihydrolipoyllysine + CO2 (R04225, EC 1.2.4.4). Catalysed by 2-oxoisovalerate dehydrogenase E1 component subunit alpha: pdhA; 2-oxoisovalerate dehydrogenase E1 component subunit beta: MUY14_37460, MUY14_46565.
- (S)-2-Methylbutanoyl-CoA <=> [Dihydrolipoyllysine-residue (2-methylpropanoyl)transferase] S-(2-methylbutanoyl)dihydrolipoyllysine. (S)-2-Methylbutanoyl-CoA + Enzyme N6-(dihydrolipoyl)lysine <=> CoA + [Dihydrolipoyllysine-residue (2-methylpropanoyl)transferase] S-(2-methylbutanoyl)dihydrolipoyllysine (R03174, EC 2.3.1.168). Catalysed by 2-oxoisovalerate dehydrogenase E2 component (dihydrolipoyl transacylase): MUY14_37455, MUY14_46570.
- alpha-D-Glucose <=> D-Fructose (R00878, EC 5.3.1.5). Catalysed by xylose isomerase: xylA (MUY14_03005).
- D-Fructose <=> D-Fructose 6-phosphate. ATP + D-Fructose <=> ADP + D-Fructose 6-phosphate (R00760, EC 2.7.1.4). Catalysed by fructokinase: MUY14_41630.
- D-Fructose 1-phosphate <=> Glycerone phosphate. D-Fructose 1-phosphate <=> Glycerone phosphate + D-Glyceraldehyde (R02568, EC 4.1.2.13). Catalysed by fructose-bisphosphate aldolase, class II: fbaA, MUY14_29505; fructose-bisphosphate aldolase, class I: MUY14_08230.
- D-Fructose 1-phosphate <=> D-Fructose 1,6-bisphosphate. ATP + D-Fructose 1-phosphate <=> ADP + D-Fructose 1,6-bisphosphate (R13203, EC 2.7.1.56). Catalysed by 1-phosphofructokinase: pfkB (MUY14_20905).
- D-Mannose <=> D-Mannose 6-phosphate. Protein N(pi)-phospho-L-histidine + D-Mannose <=> Protein histidine + D-Mannose 6-phosphate (R02630, EC 2.7.1.191). Catalysed by mannose PTS system EIIA component: MUY14_29715.
- beta-D-Glucose <=> beta-D-Glucose 6-phosphate. ATP + beta-D-Glucose <=> ADP + beta-D-Glucose 6-phosphate (R01600, EC 2.7.1.2). Catalysed by glucokinase: MUY14_01340, MUY14_24200.
- beta-D-Glucose <=> beta-D-Glucose 6-phosphate. Polyphosphate + beta-D-Glucose <=> Polyphosphate + beta-D-Glucose 6-phosphate (R02187, EC 2.7.1.63). Catalysed by polyphosphate glucokinase: MUY14_23365.
- alpha-D-Glucose 6-phosphate <=> alpha-D-Glucose. Protein N(pi)-phospho-L-histidine + D-Glucose <=> Protein histidine + alpha-D-Glucose 6-phosphate (R02738, EC 2.7.1.199). Catalysed by sugar PTS system EIIA component: MUY14_22745.
- CTP <=> CMP. CTP + H2O <=> CMP + Diphosphate (R00515, EC 3.6.1.-). Catalysed by nucleoside triphosphate pyrophosphatase: MUY14_32110.
- CMP <=> Cytidine. CMP + H2O <=> Cytidine + Orthophosphate (R00511, EC 3.1.3.5). Catalysed by 5'-nucleotidase: MUY14_37600; 5'-nucleotidase: MUY14_41220.
- CDP <=> CMP. ATP + CMP <=> ADP + CDP (R00512, EC 2.7.4.25). Catalysed by CMP/dCMP kinase: cmk (MUY14_05900).
- dCTP <=> dUTP. dCTP + H2O <=> dUTP + Ammonia (R02325, EC 3.5.4.13). Catalysed by dCTP deaminase: dcd (MUY14_03115), dcd (MUY14_37640).
- dUDP <=> dUMP. ATP + dUMP <=> ADP + dUDP (R02098, EC 2.7.4.9). Catalysed by dTMP kinase: tmk, MUY14_21410.
- L-Lysine <=> (3S)-3,6-Diaminohexanoate (R00461, EC 5.4.3.2). Catalysed by lysine 2,3-aminomutase: MUY14_13375.
- L-Serine <=> D-Serine (R00589, EC 5.1.1.10). Catalysed by amino-acid racemase: MUY14_45670.
- L-Serine <=> Dehydroalanine. L-Serine <=> Dehydroalanine + H2O (R00590, EC 4.3.1.17). Catalysed by L-serine dehydratase: MUY14_27395.
- L-Serine <=> L-Cysteine. L-Serine + Hydrogen sulfide <=> L-Cysteine + H2O (R00891, EC 4.2.1.22). Catalysed by cystathionine beta-synthase: MUY14_43675.
- L-Serine <=> 5,10-Methylenetetrahydromethanopterin. L-Serine + 5,6,7,8-Tetrahydromethanopterin <=> 5,10-Methylenetetrahydromethanopterin + Glycine + H2O (R09099, EC 2.1.2.1). Catalysed by glycine hydroxymethyltransferase: MUY14_27405, MUY14_39840, MUY14_46650.
- Chitin <=> N-Acetyl-D-glucosamine. Chitin + H2O <=> N-Acetyl-D-glucosamine + Chitin (R01206, EC 3.2.1.14). Catalysed by chitinase: MUY14_00170, MUY14_01135, MUY14_05790, MUY14_12295, MUY14_24120, MUY14_35150.
- Chitosan <=> D-Glucosaminide. Chitosan + H2O <=> D-Glucosaminide + Chitosan (R02833, EC 3.2.1.132). Catalysed by chitosanase: MUY14_01600.
- Chitin <=> Chitobiose. Chitin + H2O <=> Chitobiose + Chitin (R02334, EC 3.2.1.14). Catalysed by chitinase: MUY14_00170, MUY14_01135, MUY14_05790, MUY14_12295, MUY14_24120, MUY14_35150.
- Chitobiose <=> N-Acetyl-D-glucosamine. Chitobiose + H2O <=> 2 N-Acetyl-D-glucosamine (R00022, EC 3.2.1.52). Catalysed by beta-N-acetylhexosaminidase: MUY14_15550, MUY14_39675, MUY14_43550; hexosaminidase: MUY14_03565, MUY14_05545, MUY14_18970, MUY14_42430.
- Uroporphyrinogen I <=> Coproporphyrinogen I. Uroporphyrinogen I <=> Coproporphyrinogen I + 4 CO2 (R04972, EC 4.1.1.37). Catalysed by uroporphyrinogen decarboxylase: hemE.
- Protoporphyrin <=> Magnesium protoporphyrin. ATP + Protoporphyrin + Magnesium cation + H2O <=> ADP + Orthophosphate + Magnesium protoporphyrin + 2 H+ (R03877, EC 6.6.1.1). Catalysed by magnesium chelatase subunit D: MUY14_01275.
- Heme <=> Heme O. Heme + H2O + trans,trans-Farnesyl diphosphate <=> Heme O + Diphosphate (R07411, EC 2.5.1.141). Catalysed by heme o synthase: MUY14_22175.
- Hydroxyproline <=> L-1-Pyrroline-3-hydroxy-5-carboxylate. Hydroxyproline + NAD+ <=> L-1-Pyrroline-3-hydroxy-5-carboxylate + NADH + H+ (R03291, EC 1.5.1.2). Catalysed by pyrroline-5-carboxylate reductase: proC.
- Hydroxyproline <=> L-1-Pyrroline-3-hydroxy-5-carboxylate. Hydroxyproline + NADP+ <=> L-1-Pyrroline-3-hydroxy-5-carboxylate + NADPH + H+ (R03293, EC 1.5.1.2). Catalysed by pyrroline-5-carboxylate reductase: proC.
- UMP <=> UTP. UTP + H2O <=> UMP + Diphosphate (R00662, EC 3.6.1.-). Catalysed by nucleoside triphosphate pyrophosphatase: MUY14_32110.
- UMP <=> Uridine. UMP + H2O <=> Uridine + Orthophosphate (R00963, EC 3.1.3.5). Catalysed by 5'-nucleotidase: MUY14_37600; 5'-nucleotidase: MUY14_41220.
- UMP <=> Uracil. UMP + Diphosphate <=> Uracil + 5-Phospho-alpha-D-ribose 1-diphosphate (R00966, EC 2.4.2.9). Catalysed by uracil phosphoribosyltransferase: upp (MUY14_32365); pyrimidine operon attenuation protein / uracil phosphoribosyltransferase: pyrR (MUY14_22660).
- Thiamin diphosphate <=> Thiamin monophosphate. Thiamin diphosphate + H2O <=> Thiamin monophosphate + Orthophosphate (R00615, EC 3.6.1.-). Catalysed by ribosome biogenesis GTPase / thiamine phosphate phosphatase: rsgA.
- Thiamin diphosphate <=> Thiamin triphosphate. Thiamin diphosphate + ADP <=> Thiamin triphosphate + AMP (R11319, EC 2.7.4.3). Catalysed by adenylate kinase: MUY14_33290.
- 1-Phosphatidyl-D-myo-inositol <=> Inositol 1-phosphate. 1-Phosphatidyl-D-myo-inositol + H2O <=> Inositol 1-phosphate + 1,2-Diacyl-sn-glycerol (R03332, EC 3.1.4.3). Catalysed by phospholipase C: MUY14_15410.
- Inositol 1-phosphate <=> myo-Inositol. Inositol 1-phosphate + H2O <=> myo-Inositol + Orthophosphate (R01185, EC 3.1.3.25). Catalysed by myo-inositol-1(or 4)-monophosphatase: MUY14_11225, MUY14_23360, MUY14_34025, MUY14_39845, MUY14_42055.
- myo-Inositol <=> 2,4,6/3,5-Pentahydroxycyclohexanone. myo-Inositol + NAD+ <=> 2,4,6/3,5-Pentahydroxycyclohexanone + NADH + H+ (R01183, EC 1.1.1.18). Catalysed by myo-inositol 2-dehydrogenase / D-chiro-inositol 1-dehydrogenase: MUY14_27040.
- 2,4,6/3,5-Pentahydroxycyclohexanone <=> 3D-3,5/4-Trihydroxycyclohexane-1,2-dione. 2,4,6/3,5-Pentahydroxycyclohexanone <=> 3D-3,5/4-Trihydroxycyclohexane-1,2-dione + H2O (R02782, EC 4.2.1.44). Catalysed by inosose dehydratase: MUY14_27050.
- Menaquinone <=> Menaquinol. Menaquinone + H+ + NADH <=> Menaquinol + NAD+ (R02964, EC 1.6.5.2). Catalysed by NAD(P)H dehydrogenase (quinone): MUY14_32015; NAD(P)H dehydrogenase (quinone): wrbA (MUY14_04680), wrbA (MUY14_07675), MUY14_08935; NAD(P)H dehydrogenase (quinone): MUY14_16010.
- 4-Hydroxybenzoate <=> 4-Hydroxybenzaldehyde. 4-Hydroxybenzaldehyde + NAD+ + H2O <=> 4-Hydroxybenzoate + NADH + H+ (R01293, EC 1.2.1.28). Catalysed by benzaldehyde dehydrogenase (NAD): MUY14_06850.
- 4-Hydroxybenzoate <=> 3,4-Dihydroxybenzoate. 4-Hydroxybenzoate + Oxygen + NADPH + H+ <=> 3,4-Dihydroxybenzoate + NADP+ + H2O (R01298, EC 1.14.13.2). Catalysed by p-hydroxybenzoate 3-monooxygenase: MUY14_11415, MUY14_46445.
- 2-Polyprenyl-6-methoxy-1,4-benzoquinone <=> 2-Polyprenyl-3-methyl-6-methoxy-1,4-benzoquinone. 2-Polyprenyl-6-methoxy-1,4-benzoquinone + S-Adenosyl-L-methionine <=> 2-Polyprenyl-3-methyl-6-methoxy-1,4-benzoquinone + S-Adenosyl-L-homocysteine (R08774). Catalysed by demethylmenaquinone methyltransferase / 2-methoxy-6-polyprenyl-1,4-benzoquinol methylase: MUY14_34000.
- Links Ubiquinol and Ubiquinone. 2 Ubiquinol + Oxygen + 4 H+ <=> 2 Ubiquinone + 2 H2O + 4 H+ (R11325, EC 7.1.1.7). Catalysed by cytochrome bd ubiquinol oxidase subunit II: cydB (MUY14_08445), cydB (MUY14_35830).
- UDP-N-acetylmuramoyl-L-alanyl-D-glutamyl-6-carboxy-L-lysyl-D-alanyl-D-alanine <=> Undecaprenyl-diphospho-N-acetylmuramoyl-L-alanyl-D-glutamyl-meso-2,6-diaminopimeloyl-D-alanyl-D-alanine. UDP-N-acetylmuramoyl-L-alanyl-D-glutamyl-6-carboxy-L-lysyl-D-alanyl-D-alanine + di-trans,poly-cis-Undecaprenyl phosphate <=> UMP + Undecaprenyl-diphospho-N-acetylmuramoyl-L-alanyl-D-glutamyl-meso-2,6-diaminopimeloyl-D-alanyl-D-alanine (R05630, EC 2.7.8.13). Catalysed by phospho-N-acetylmuramoyl-pentapeptide-transferase: mraY (MUY14_04860).
- Sucrose <=> D-Glucose + D-Fructose. Sucrose + H2O <=> D-Fructose + D-Glucose (R00801, EC 3.2.1.20). Catalysed by alpha-glucosidase: MUY14_02620.
- D-Glucose + ADP-glucose <=> alpha,alpha-Trehalose. ADP-glucose + D-Glucose <=> alpha,alpha-Trehalose + ADP (R08946, EC 2.4.1.245). Catalysed by trehalose synthase: MUY14_02465.
- Cellulose <=> Cellobiose. Cellulose + H2O <=> Cellulose + Cellobiose (R02886, EC 3.2.1.91). Catalysed by cellulose 1,4-beta-cellobiosidase: MUY14_11620.
- Cellobiose <=> D-Glucose. Cellobiose + H2O <=> 2 D-Glucose (R00306, EC 3.2.1.21). Catalysed by beta-glucosidase: MUY14_15620, MUY14_16385, MUY14_20035, MUY14_27865, MUY14_30250, MUY14_40635, MUY14_46550; beta-glucosidase: MUY14_11585, MUY14_24235, MUY14_30240, MUY14_36230, MUY14_41935, MUY14_43575.
- Cellulose <=> Cellodextrin. Cellulose + H2O <=> Cellulose + Cellodextrin (R11307, EC 3.2.1.4). Catalysed by endoglucanase: MUY14_09520, MUY14_11615.
- Cellodextrin <=> Cellobiose. Cellodextrin + (n-2) H2O <=> (n-2) D-Glucose + Cellobiose (R02887, EC 3.2.1.21). Catalysed by beta-glucosidase: MUY14_15620, MUY14_16385, MUY14_20035, MUY14_27865, MUY14_30250, MUY14_40635, MUY14_46550; beta-glucosidase: MUY14_11585, MUY14_24235, MUY14_30240, MUY14_36230, MUY14_41935, MUY14_43575.
- Cellodextrin <=> Cellobiose (R11308, EC 3.2.1.4, 3.2.1.91). Catalysed by endoglucanase: MUY14_09520, MUY14_11615; cellulose 1,4-beta-cellobiosidase: MUY14_11620.
- beta-D-Glucoside <=> D-Glucose. beta-D-Glucoside + H2O <=> D-Glucose + ROH (R03527, EC 3.2.1.21). Catalysed by beta-glucosidase: MUY14_15620, MUY14_16385, MUY14_20035, MUY14_27865, MUY14_30250, MUY14_40635, MUY14_46550; beta-glucosidase: MUY14_11585, MUY14_24235, MUY14_30240, MUY14_36230, MUY14_41935, MUY14_43575.
- UDP-glucose <=> alpha,alpha-Trehalose. UDP-glucose + D-Glucose <=> alpha,alpha-Trehalose + UDP (R11306, EC 2.4.1.245). Catalysed by trehalose synthase: MUY14_02465.
- D-Glucuronolactone <=> D-Glucarate. D-Glucuronolactone + NAD+ + 2 H2O <=> D-Glucarate + NADH + H+ (R02957, EC 1.2.1.3). Catalysed by aldehyde dehydrogenase (NAD+): MUY14_11280, MUY14_32385.
- O-Succinyl-L-homoserine <=> 2-Oxobutanoate. O-Succinyl-L-homoserine + H2O <=> 2-Oxobutanoate + Succinate + Ammonia (R00999, EC 2.5.1.48). Catalysed by cystathionine gamma-synthase: MUY14_36345, MUY14_43695.
- O-Succinyl-L-homoserine <=> L-Homocysteine. O-Succinyl-L-homoserine + Hydrogen sulfide <=> L-Homocysteine + Succinate (R01288, EC 2.5.1.48). Catalysed by cystathionine gamma-synthase: MUY14_36345, MUY14_43695.
- Indole-3-acetaldehyde <=> Indole-3-acetate. Indole-3-acetaldehyde + NAD+ + H2O <=> Indole-3-acetate + NADH + H+ (R02678, EC 1.2.1.3). Catalysed by aldehyde dehydrogenase (NAD+): MUY14_11280, MUY14_32385.
- (Indol-3-yl)acetamide <=> Indole-3-acetate. (Indol-3-yl)acetamide + H2O <=> Indole-3-acetate + Ammonia (R03096, EC 3.5.1.4). Catalysed by amidase: MUY14_06815, MUY14_30650, MUY14_34540, MUY14_43605, MUY14_46085.
- 3-Indoleacetonitrile <=> Indole-3-acetate. 3-Indoleacetonitrile + 2 H2O <=> Indole-3-acetate + Ammonia (R03093, EC 3.5.5.1). Catalysed by nitrilase: MUY14_26275.
- Phenylacetyl-CoA <=> Phenylacetic acid. Phenylacetyl-CoA + H2O <=> Phenylacetic acid + CoA (R09840, EC 3.1.2.-). Catalysed by acyl-CoA thioesterase: paaI (MUY14_28705).
- L-Formylkynurenine <=> Formylanthranilate. L-Formylkynurenine + H2O <=> Formylanthranilate + L-Alanine (R03936, EC 3.7.1.3). Catalysed by kynureninase: MUY14_04150.
- Anthranilate <=> L-Kynurenine. L-Kynurenine + H2O <=> Anthranilate + L-Alanine (R00987, EC 3.7.1.3). Catalysed by kynureninase: MUY14_04150.
- 2-Aminophenol <=> 2-Aminophenoxazin-3-one. 4 2-Aminophenol + 3 Oxygen <=> 2 2-Aminophenoxazin-3-one + 6 H2O (R00074, EC 1.10.3.4). Catalysed by o-aminophenol oxidase: MUY14_41215.
- 3-Hydroxyanthranilate <=> Cinnavalininate. 2 3-Hydroxyanthranilate + 4 Oxygen <=> Cinnavalininate + 2 Superoxide + 2 Hydrogen peroxide + 2 H+ (R02670, EC 1.11.1.21, 1.11.1.6). Catalysed by catalase: MUY14_14890; catalase-peroxidase: katG.
- Nicotinate D-ribonucleotide <=> Nicotinate. Nicotinate D-ribonucleotide + Diphosphate + ADP + Orthophosphate <=> Nicotinate + 5-Phospho-alpha-D-ribose 1-diphosphate + ATP + H2O + H+ (R01724, EC 6.3.4.21). Catalysed by nicotinate phosphoribosyltransferase: MUY14_45625.
- Nicotinate <=> Nicotinamide. Nicotinamide + H2O <=> Nicotinate + Ammonia (R01268, EC 3.5.1.19). Catalysed by nicotinamidase/pyrazinamidase: MUY14_45620.
- Nicotinate D-ribonucleotide <=> Deamino-NAD+. Deamino-NAD+ + H2O <=> AMP + Nicotinate D-ribonucleotide (R03004, EC 3.6.1.22). Catalysed by NAD+ diphosphatase: nudC (MUY14_31050).
- Nicotinate D-ribonucleotide <=> Nicotinate D-ribonucleoside. Nicotinate D-ribonucleotide + H2O <=> Nicotinate D-ribonucleoside + Orthophosphate (R03346, EC 3.1.3.5). Catalysed by 5'-nucleotidase: MUY14_37600; 5'-nucleotidase: MUY14_41220.
- Nicotinate D-ribonucleoside <=> Nicotinate. Nicotinate D-ribonucleoside + Orthophosphate <=> Nicotinate + alpha-D-Ribose 1-phosphate + H+ (R02295, EC 2.4.2.1). Catalysed by purine-nucleoside phosphorylase: MUY14_32250.
- NAD+ <=> NADP+. ATP + NAD+ <=> ADP + NADP+ (R00104, EC 2.7.1.23). Catalysed by NAD+ kinase: MUY14_05755, MUY14_14870.
- NAD+ <=> NADP+. NADPH + NAD+ <=> NADP+ + NADH (R00112, EC 1.6.1.1). Catalysed by NAD(P) transhydrogenase: sthA (MUY14_22900).
- NAD+ <=> NADP+. NADPH + NAD+ + H+ <=> NADP+ + NADH + H+ (R13176, EC 7.1.1.1). Catalysed by proton-translocating NAD(P)+ transhydrogenase subunit alpha: MUY14_25960, MUY14_25965; proton-translocating NAD(P)+ transhydrogenase subunit beta: MUY14_25955.
- dGDP <=> dGTP. dGTP + Pyruvate <=> dGDP + Phosphoenolpyruvate (R01858, EC 2.7.1.40). Catalysed by pyruvate kinase: pyk.
- dGDP <=> dGMP. ATP + dGMP <=> ADP + dGDP (R02090, EC 2.7.4.8). Catalysed by guanylate kinase: gmk.
- dCDP <=> dCMP. ATP + dCMP <=> ADP + dCDP (R01665, EC 2.7.4.25). Catalysed by CMP/dCMP kinase: cmk.
- 4-Methyl-2-oxopentanoate <=> L-Leucine. L-Leucine + H2O + NAD+ <=> 4-Methyl-2-oxopentanoate + Ammonia + NADH + H+ (R01088, EC 1.4.1.9). Catalysed by leucine dehydrogenase: MUY14_01405.
- Links Enzyme N6-(lipoyl)lysine + 4-Methyl-2-oxopentanoate and [Dihydrolipoyllysine-residue (2-methylpropanoyl)transferase] S-(3-methylbutanoyl)dihydrolipoyllysine. 4-Methyl-2-oxopentanoate + Enzyme N6-(lipoyl)lysine <=> [Dihydrolipoyllysine-residue (2-methylpropanoyl)transferase] S-(3-methylbutanoyl)dihydrolipoyllysine + CO2 (R01702, EC 1.2.4.4). Catalysed by 2-oxoisovalerate dehydrogenase E1 component subunit alpha: pdhA; 2-oxoisovalerate dehydrogenase E1 component subunit beta: MUY14_37460, MUY14_46565.
- GDP-mannose <=> GDP-D-mannuronate. GDP-mannose + H2O + 2 NAD+ <=> GDP-D-mannuronate + 2 NADH + 2 H+ (R00880, EC 1.1.1.132). Catalysed by GDP-mannose 6-dehydrogenase: MUY14_33840.
- 1,4-beta-D-Mannan <=> D-Mannose. 1,4-beta-D-Mannan + (n-1) H2O <=> n D-Mannose (R01332, EC 3.2.1.78). Catalysed by mannan endo-1,4-beta-mannosidase: MUY14_00845.
- L-Alanine <=> Pyruvate. L-Alanine + NAD+ + H2O <=> Pyruvate + Ammonia + NADH + H+ (R00396, EC 1.4.1.1). Catalysed by alanine dehydrogenase: ald (MUY14_44600).
- L-Alanine <=> D-Alanine (R00401, EC 5.1.1.1). Catalysed by alanine racemase: alr (MUY14_33090).
- Formate <=> CO2. Formate + NAD+ <=> H+ + CO2 + NADH (R00519, EC 1.17.1.9). Catalysed by formate dehydrogenase major subunit: MUY14_19520; formate dehydrogenase iron-sulfur subunit: MUY14_19525.
- Formyl-CoA + Oxalate <=> Oxalyl-CoA + Formate. Formyl-CoA + Oxalate <=> Formate + Oxalyl-CoA (R07290, EC 2.8.3.16). Catalysed by formyl-CoA transferase: frc (MUY14_14170).
- L-Citrulline <=> L-Arginine. L-Arginine + H2O <=> L-Citrulline + Ammonia (R00552, EC 3.5.3.6). Catalysed by arginine deiminase: MUY14_35910.
- 4-Guanidinobutanamide <=> 4-Guanidinobutanoate. 4-Guanidinobutanamide + H2O <=> 4-Guanidinobutanoate + Ammonia (R03180, EC 3.5.1.4). Catalysed by amidase: MUY14_06815, MUY14_30650, MUY14_34540, MUY14_43605, MUY14_46085.
- L-Arginine <=> D-Arginine (R00567, EC 5.1.1.10). Catalysed by amino-acid racemase: MUY14_45670.
- Indole <=> L-Tryptophan. L-Serine + Indole <=> L-Tryptophan + H2O (R00674, EC 4.2.1.20). Catalysed by tryptophan synthase alpha chain: trpA; tryptophan synthase beta chain: trpB; tryptophan synthase beta chain: MUY14_01550, MUY14_10560.
- 3-Dehydroshikimate <=> Shikimate. Shikimate + NAD+ <=> 3-Dehydroshikimate + NADH + H+ (R06847, EC 1.1.1.24). Catalysed by quinate/shikimate dehydrogenase (NAD+): MUY14_09335.
- D-Gluconic acid <=> D-Glucono-1,5-lactone. D-Glucono-1,5-lactone + H2O <=> D-Gluconic acid (R01519, EC 3.1.1.17). Catalysed by gluconolactonase: MUY14_27475.
- O-Phospho-L-serine <=> L-Cysteine. O-Phospho-L-serine + Hydrogen sulfide <=> L-Cysteine + Orthophosphate (R07274, EC 2.5.1.47). Catalysed by cysteine synthase: MUY14_15690, MUY14_34075.
- Androstenedione <=> Androsta-1,4-diene-3,17-dione. Androstenedione + Acceptor <=> Androsta-1,4-diene-3,17-dione + Reduced acceptor (R09884, EC 1.3.99.4). Catalysed by 3-oxosteroid 1-dehydrogenase: MUY14_23840.
- Thymidine <=> dTMP. ATP + Thymidine <=> ADP + dTMP (R01567, EC 2.7.1.21). Catalysed by thymidine kinase: MUY14_13420.
- dTTP <=> dTMP. dTTP + H2O <=> dTMP + Diphosphate (R11323, EC 3.6.1.-). Catalysed by nucleoside triphosphate pyrophosphatase: MUY14_32110.
- Thymidine <=> dTMP. dTMP + H2O <=> Thymidine + Orthophosphate (R01569, EC 3.1.3.5). Catalysed by 5'-nucleotidase: MUY14_37600; 5'-nucleotidase: MUY14_41220.
- 7,8-Diaminononanoate <=> 8-Amino-7-(carboxyamino)nonanoate. 7,8-Diaminononanoate + CO2 <=> 8-Amino-7-(carboxyamino)nonanoate (R12933, EC 6.3.3.3). Catalysed by dethiobiotin synthetase: bioD.
- 3-Hydroxypimeloyl-CoA <=> 3-Oxopimeloyl-CoA. 3-Hydroxypimeloyl-CoA + NAD+ <=> 3-Oxopimeloyl-CoA + NADH + H+ (R05305, EC 1.1.1.35). Catalysed by 3-hydroxyacyl-CoA dehydrogenase / enoyl-CoA hydratase / 3-hydroxybutyryl-CoA epimerase: MUY14_44845.
- 3-Oxopimeloyl-CoA <=> Glutaryl-CoA. 3-Oxopimeloyl-CoA + CoA <=> Glutaryl-CoA + Acetyl-CoA (R05586, EC 2.3.1.16). Catalysed by acetyl-CoA acyltransferase: MUY14_13930, MUY14_23225.
- Biotin <=> Biotinyl-5'-AMP. ATP + Biotin <=> Diphosphate + Biotinyl-5'-AMP (R01074, EC 6.3.4.15). Catalysed by BirA family transcriptional regulator, biotin operon repressor / biotin---[acetyl-CoA-carboxylase] ligase: MUY14_31940.
- Biotinyl-5'-AMP <=> Holo-[carboxylase]. Biotinyl-5'-AMP + Apo-[carboxylase] <=> AMP + Holo-[carboxylase] (R05145, EC 6.3.4.15). Catalysed by BirA family transcriptional regulator, biotin operon repressor / biotin---[acetyl-CoA-carboxylase] ligase: MUY14_31940.
- (S)-Allantoin <=> (R)(-)-Allantoin (R03925, EC 5.1.99.3). Catalysed by allantoin racemase: MUY14_05800.
- Urea <=> Urea-1-carboxylate. ATP + Urea + HCO3- <=> ADP + Orthophosphate + Urea-1-carboxylate (R00774, EC 6.3.4.6). Catalysed by urea/guanidine carboxylase: uca (MUY14_23200).
- Urea-1-carboxylate <=> CO2. Urea-1-carboxylate + H2O <=> 2 CO2 + 2 Ammonia (R00005, EC 3.5.1.54). Catalysed by allophanate hydrolase: MUY14_23205.
- Urea <=> HCO3-. Urea + 2 H2O <=> HCO3- + 2 Ammonia (R13420, EC 3.5.1.5). Catalysed by urease subunit beta: MUY14_41530.
- ADP-glucose <=> alpha-Maltose 1-phosphate. ADP-glucose + D-Glucose 1-phosphate <=> ADP + alpha-Maltose 1-phosphate (R11530, EC 2.4.1.342). Catalysed by alpha-maltose-1-phosphate synthase: glgA (MUY14_15075).
- Starch <=> Dextrin. Starch <=> Dextrin + Maltose (R02112, EC 3.2.1.1). Catalysed by maltose alpha-D-glucosyltransferase / alpha-amylase: treS (MUY14_23395).
- Maltodextrin <=> Maltose. Maltodextrin + H2O <=> Maltose (R11262, EC 3.2.1.1). Catalysed by maltose alpha-D-glucosyltransferase / alpha-amylase: treS.
- Maltose <=> D-Glucose. Maltose + H2O <=> 2 D-Glucose (R00028, EC 3.2.1.20). Catalysed by alpha-glucosidase: MUY14_02620.
- Maltose <=> alpha,alpha-Trehalose (R01557, EC 5.4.99.16). Catalysed by maltose alpha-D-glucosyltransferase / alpha-amylase: treS.
- Maltose <=> D-Glucose. Amylose + n D-Glucose <=> n Maltose (R05196, EC 2.4.1.25). Catalysed by 4-alpha-glucanotransferase: malQ.
- Maltose <=> alpha-Maltose 1-phosphate. ATP + Maltose <=> ADP + alpha-Maltose 1-phosphate (R09945, EC 2.7.1.175). Catalysed by maltokinase: MUY14_23390.
- S-Adenosyl-L-homocysteine <=> S-Inosyl-L-homocysteine. S-Adenosyl-L-homocysteine + H2O <=> S-Inosyl-L-homocysteine + Ammonia (R00193, EC 3.5.4.28). Catalysed by 5-methylthioadenosine/S-adenosylhomocysteine deaminase: MUY14_16635, MUY14_37190.
- 4a-Hydroxytetrahydrobiopterin <=> Dihydrobiopterin. 4a-Hydroxytetrahydrobiopterin <=> Dihydrobiopterin + H2O (R04734, EC 4.2.1.96). Catalysed by 4a-hydroxytetrahydrobiopterin dehydratase: MUY14_44060.
- Naringenin 7-O-beta-D-glucoside <=> Naringin. Naringin + H2O <=> Naringenin 7-O-beta-D-glucoside + beta-L-Rhamnose (R13064, EC 3.2.1.40). Catalysed by alpha-L-rhamnosidase: MUY14_12125.
- Naringenin <=> Naringenin 7-O-beta-D-glucoside. Naringenin 7-O-beta-D-glucoside + H2O <=> Naringenin + beta-D-Glucose (R13081, EC 3.2.1.21). Catalysed by beta-glucosidase: MUY14_15620, MUY14_16385, MUY14_20035, MUY14_27865, MUY14_30250, MUY14_40635, MUY14_46550; beta-glucosidase: MUY14_11585, MUY14_24235, MUY14_30240, MUY14_36230, MUY14_41935, MUY14_43575.
- Ectoine <=> 5-Hydroxyectoine. Ectoine + 2-Oxoglutarate + Oxygen <=> 5-Hydroxyectoine + Succinate + CO2 (R08050, EC 1.14.11.55). Catalysed by ectoine hydroxylase: thpD (MUY14_40735).
- (S)-4-Hydroxymandelonitrile <=> Dhurrin. Dhurrin + H2O <=> (S)-4-Hydroxymandelonitrile + beta-D-Glucose (R10035, EC 3.2.1.21). Catalysed by beta-glucosidase: MUY14_15620, MUY14_16385, MUY14_20035, MUY14_27865, MUY14_30250, MUY14_40635, MUY14_46550; beta-glucosidase: MUY14_11585, MUY14_24235, MUY14_30240, MUY14_36230, MUY14_41935, MUY14_43575.
- Sphinganine <=> Dihydroceramide. Dihydroceramide + H2O <=> Fatty acid + Sphinganine (R06518, EC 3.5.1.23). Catalysed by neutral ceramidase: MUY14_12495.
- Phytosphingosine <=> Phytoceramide. Phytoceramide + H2O <=> Fatty acid + Phytosphingosine (R06528, EC 3.5.1.23). Catalysed by neutral ceramidase: MUY14_12495.
- N-Acylsphingosine <=> Glucosylceramide. Glucosylceramide + H2O <=> D-Glucose + N-Acylsphingosine (R01498, EC 3.2.1.45). Catalysed by glucosylceramidase: MUY14_41880.
- Reduced FMN <=> Dimethylbenzimidazole. Reduced FMN + Oxygen <=> Dimethylbenzimidazole + D-Erythrose 4-phosphate + H2O (R09083, EC 1.13.11.79). Catalysed by 5,6-dimethylbenzimidazole synthase: bluB (MUY14_01250).
- L-Ribulose 5-phosphate <=> L-Ribulose. ATP + L-Ribulose <=> ADP + L-Ribulose 5-phosphate (R02439, EC 2.7.1.16). Catalysed by L-ribulokinase: araB.
- (GalNAc)2 (GlcA)1 (S)2 <=> DWA-2. G12336 + H2O <=> DWA-2 + N-Acetylgalactosamine 4-sulfate (R07825, EC 3.2.1.35). Catalysed by hyaluronoglucosaminidase: MUY14_16120.
- dTDP-3-amino-2,3,6-trideoxy-C-methyl-D-erythro-hexopyranos-4-ulose <=> dTDP-L-4-oxovancosamine (R06628, EC 5.1.3.-). Catalysed by 5-epimerase: MUY14_19250, MUY14_44490.
- Propanoate <=> Propanoyl-CoA. ATP + Propanoate + CoA <=> AMP + Diphosphate + Propanoyl-CoA (R00925, EC 6.2.1.1). Catalysed by acetyl-CoA synthetase: MUY14_16855, acs.
- Propanoate <=> Propanoyl phosphate. ATP + Propanoate <=> ADP + Propanoyl phosphate (R01353, EC 2.7.2.1). Catalysed by acetate kinase: MUY14_07405, MUY14_08485.
- D-Tagatose 6-phosphate <=> D-Tagatose 1,6-bisphosphate. D-Tagatose 6-phosphate + ATP <=> D-Tagatose 1,6-bisphosphate + ADP (R03236, EC 2.7.1.11). Catalysed by ATP-dependent phosphofructokinase / diphosphate-dependent phosphofructokinase: MUY14_24155.
- myo-Inositol 4-phosphate <=> myo-Inositol. myo-Inositol 4-phosphate + H2O <=> myo-Inositol + Orthophosphate (R01186, EC 3.1.3.25). Catalysed by myo-inositol-1(or 4)-monophosphatase: MUY14_11225, MUY14_23360, MUY14_34025, MUY14_39845, MUY14_42055.
- Glycerone <=> Glycerone phosphate. Phosphoenolpyruvate + Glycerone <=> Pyruvate + Glycerone phosphate (R01012, EC 2.7.1.121). Catalysed by phosphoenolpyruvate---glycerone phosphotransferase subunit DhaK: dhaK (MUY14_45480); phosphoenolpyruvate---glycerone phosphotransferase subunit DhaL: dhaL (MUY14_45485); phosphoenolpyruvate---glycerone phosphotransferase subunit DhaM: dhaM (MUY14_45490).
- 4-Aminobutyraldehyde <=> 4-Aminobutanoate. 4-Aminobutyraldehyde + NADP+ + H2O <=> 4-Aminobutanoate + NADPH + H+ (R01986, EC 1.2.1.3). Catalysed by aldehyde dehydrogenase (NAD+): MUY14_11280, MUY14_32385.
- 4-Aminobutyraldehyde <=> 4-Aminobutanoate. 4-Aminobutyraldehyde + NAD+ + H2O <=> 4-Aminobutanoate + NADH + H+ (R02549, EC 1.2.1.3). Catalysed by aldehyde dehydrogenase (NAD+): MUY14_11280, MUY14_32385.
- Putrescine <=> N-Acetylputrescine. Acetyl-CoA + Putrescine <=> CoA + N-Acetylputrescine (R01154, EC 2.3.1.57). Catalysed by diamine N-acetyltransferase: MUY14_25595.
- 3,4-Dihydroxymandelaldehyde <=> 3,4-Dihydroxyphenylethyleneglycol. 3,4-Dihydroxyphenylethyleneglycol + NAD+ <=> 3,4-Dihydroxymandelaldehyde + NADH + H+ (R04880, EC 1.1.1.1). Catalysed by alcohol dehydrogenase: MUY14_08810; alcohol dehydrogenase, propanol-preferring: MUY14_08290.
- N-Methylhydantoin <=> N-Carbamoylsarcosine. ATP + N-Methylhydantoin + 2 H2O <=> ADP + Orthophosphate + N-Carbamoylsarcosine (R03187, EC 3.5.2.14). Catalysed by N-methylhydantoinase B: MUY14_45030.
- L-Glutamate 5-semialdehyde <=> L-Glutamate. L-Glutamate 5-semialdehyde + NAD+ + H2O <=> L-Glutamate + NADH + H+ (R00245, EC 1.2.1.88). Catalysed by 1-pyrroline-5-carboxylate dehydrogenase: pruA.
- Parapyruvate <=> Pyruvate. Parapyruvate <=> 2 Pyruvate (R00008, EC 4.1.3.17). Catalysed by 4-hydroxy-4-methyl-2-oxoglutarate aldolase: MUY14_18910.
- UDP-L-arabinose <=> UDP-L-arabinofuranose (R09009, EC 5.4.99.9). Catalysed by UDP-galactopyranose mutase: glf.
- Arabinan <=> L-Arabinose. Arabinan + H2O <=> Arabinan + L-Arabinose (R01762, EC 3.2.1.55). Catalysed by alpha-L-arabinofuranosidase: MUY14_00405; arabinoxylan arabinofuranohydrolase: MUY14_21310; non-reducing end alpha-L-arabinofuranosidase: MUY14_12130.
- Raffinose <=> Sucrose. Raffinose + H2O <=> D-Galactose + Sucrose (R01103, EC 3.2.1.22). Catalysed by alpha-galactosidase: MUY14_27225, MUY14_38260.
- Melibiose <=> D-Glucose. Melibiose + H2O <=> D-Galactose + D-Glucose (R01101, EC 3.2.1.22). Catalysed by alpha-galactosidase: MUY14_27225, MUY14_38260.
- D-Gal alpha 1->6D-Gal alpha 1->6D-Glucose <=> D-Galactose. D-Gal alpha 1->6D-Gal alpha 1->6D-Glucose + H2O <=> D-Galactose + Melibiose (R05549, EC 3.2.1.22). Catalysed by alpha-galactosidase: MUY14_27225, MUY14_38260.
- Raffinose <=> Stachyose. Stachyose + H2O <=> Raffinose + D-Galactose (R03634, EC 3.2.1.22). Catalysed by alpha-galactosidase: MUY14_27225, MUY14_38260.
- sn-Glycerol 3-phosphate <=> Glycerol. sn-Glycerol 3-phosphate + H2O <=> Glycerol + Orthophosphate (R00841, EC 3.1.3.21). Catalysed by glycerol-1-phosphatase: MUY14_05740.
- sn-Glycerol 3-phosphate <=> Glycerone phosphate. sn-Glycerol 3-phosphate + NAD+ <=> Glycerone phosphate + NADH + H+ (R00842, EC 1.1.1.94). Catalysed by glycerol-3-phosphate dehydrogenase (NAD(P)+): MUY14_27800.
- sn-Glycerol 3-phosphate <=> Glycerone phosphate. sn-Glycerol 3-phosphate + NADP+ <=> Glycerone phosphate + NADPH + H+ (R00844, EC 1.1.1.94). Catalysed by glycerol-3-phosphate dehydrogenase (NAD(P)+): MUY14_27800.
- sn-Glycerol 3-phosphate <=> Glycerol. ATP + Glycerol <=> ADP + sn-Glycerol 3-phosphate (R00847, EC 2.7.1.30). Catalysed by glycerol kinase: glpK (MUY14_15290), glpK (MUY14_15305), glpK (MUY14_32170).
- N-Acetyl-D-glucosamine 6-phosphate <=> D-Glucosamine 6-phosphate. N-Acetyl-D-glucosamine 6-phosphate + H2O <=> D-Glucosamine 6-phosphate + Acetate (R02059, EC 3.5.1.25). Catalysed by N-acetylglucosamine-6-phosphate deacetylase: nagA (MUY14_37975).
- N-Acetyl-D-glucosamine 6-phosphate <=> N-Acetylmuramic acid 6-phosphate. (R)-Lactate + N-Acetyl-D-glucosamine 6-phosphate <=> N-Acetylmuramic acid 6-phosphate + H2O (R08555, EC 4.2.1.126). Catalysed by N-acetylmuramic acid 6-phosphate etherase: MUY14_39655.
